TCA cycle VIII (helicobacter) in an organism that the file does not name
Subsystem of halo_metacycmodel_80 (Halo-GEM), a genome-scale metabolic model of an organism that the file does not name. It holds 7 reactions and 15 genes.

- (S)-malate <-> fumarate + H2O in the system. fumarase;fumarate hydratase;fumarase C;fumarase A;fumarase B (EC 4.2.1.2), encoded by g3660 or g3905.
- fumarate + MQH2 <-> Menaquinones + succinate in the system. fumarate reductase (EC 1.3.5.4), encoded by g0134 or g0135 or g0136 or g0137.
- acetoacetate + succinyl-CoA <-> acetoacetyl-CoA + succinate in the system. succinyl-CoA:acetoacetate CoA-transferase (EC 2.8.3.5), encoded by g3925 or g3926.
- acetyl-CoA + oxaloacetate + H2O -> citrate + CoA + H+ in the system. citrate synthase (EC 2.3.3.16, 2.3.3.1), encoded by g3026.
- citrate <-> cis-aconitate + H2O in the system. citrate hydro-lyase;citrate dehydratase;citrate hydro-lyase (cis-aconitate-forming);aconitase;aconitate hydratase;Cytoplasmic aconitate hydratase, encoded by g1296 or g1297 or g3230 or g3688 or g3689.
- cis-aconitate + H2O <-> D-threo-isocitrate in the system. D-threo-isocitrate hydro-lyase (cis-aconitate-forming);aconitate hydratase;aconitase, encoded by g1297 or g3689.
- NADP+ + D-threo-isocitrate <-> 2-oxoglutarate + CO2 + NADPH in the system. isocitrate dehydrogenase;NADP-dependent isocitrate dehydrogenase;NADP+-dependent isocitrate dehydrogenase (EC 1.1.1.42), encoded by g3080.